One subsystem of Escherichia_6 (cgj-tang/MAMBO_MCMC_run), a genome-scale metabolic model of an organism or community that the file does not name: 8 reactions and 16 genes.
The model file names no subsystems; reactions are grouped by the subsystem or pathway that their identifiers have in BiGG, VMH, KEGG or MetaCyc, so a group may be only a fragment of its pathway.

reaction | equation | compartment | EC | gene rule | PMID
membrane alanyl aminopeptidase | H2O + Cys-Gly <=> Glycine + L-Cysteine | cytosol_0 | 3.4.11.1, 3.4.11.2, 3.4.11.23 | (kb|g.3205.peg.4029) or (kb|g.3205.peg.714) or (kb|g.3205.peg.4008) or ((kb|g.3205.peg.4567) or (kb|g.3205.peg.1011)) or (kb|g.3205.peg.2514) or (kb|g.3205.peg.4567) or (kb|g.3205.peg.2233) or (kb|g.3205.peg.2797) | -
gamma-L-Glutamyl-L-cysteine:glycine ligase (ADP-forming) | ATP + Glycine + gamma-Glutamylcysteine => ADP + Phosphate + GSH + H+ | cytosol_0 | 6.3.2.3 | kb|g.3205.peg.742 | -
gamma-L-Glutamyl-L-cysteinyl-glycine:spermidine ligase (ADP-forming) | ATP + GSH + Spermidine => ADP + Phosphate + H+ + Glutathionylspermidine | cytosol_0 | 6.3.1.8, 6.3.1.9 | kb|g.3205.peg.3844 | -
gamma-L-Glutamyl-L-cysteinyl-glycine:spermidine amidase | H2O + Glutathionylspermidine <=> GSH + Spermidine | cytosol_0 | 3.5.1.-, 3.5.1.78 | kb|g.3205.peg.3844 | -
Glutathione:hydrogen-peroxide oxidoreductase | H2O2 + 2 GSH => 2 H2O + Oxidized glutathione | cytosol_0 | 1.11.1.9 | kb|g.3205.peg.3796 | -
glutathione:NADP+ oxidoreductase | NADP + 2 GSH <=> NADPH + H+ + Oxidized glutathione | cytosol_0 | 1.6.4.2, 1.8.1.7 | kb|g.3205.peg.3473 | -
glutathione hydralase (periplasmic) | H2O + GSH <=> L-Glutamate + Cys-Gly | cytosol_0 | 2.3.2.2, 3.4.19.13 | (kb|g.3205.peg.3475) or (kb|g.3205.peg.1324) or (kb|g.3205.peg.3683) | -
L-Glutamate:L-cysteine gamma-ligase (ADP-forming) | ATP + L-Glutamate + L-Cysteine => ADP + Phosphate + H+ + gamma-Glutamylcysteine | cytosol_0 | 6.3.2.2 | kb|g.3205.peg.1281 | -

Genes: kb|g.3205.peg.4029, kb|g.3205.peg.714, kb|g.3205.peg.4008, kb|g.3205.peg.4567, kb|g.3205.peg.1011, kb|g.3205.peg.2514, kb|g.3205.peg.2233, kb|g.3205.peg.2797, kb|g.3205.peg.1281, kb|g.3205.peg.3844, kb|g.3205.peg.3796, kb|g.3205.peg.3475, kb|g.3205.peg.1324, kb|g.3205.peg.3683, kb|g.3205.peg.3473, kb|g.3205.peg.742

Subsystem: Glutathione metabolism